One subsystem of Lactobacillus sp. HMSC061B07 (Tjmoutinho/Lactobacillus), a genome-scale metabolic model of Lactobacillus sp. HMSC061B07: 4 reactions and 3 genes.
The model file names no subsystems; reactions are grouped by the subsystem or pathway that their identifiers have in BiGG, VMH, KEGG or MetaCyc, so a group may be only a fragment of its pathway.

1. beta-D-Galactosyl-1,4-beta-D-glucosylceramide galactohydrolase, EC 3.2.1.23
   H2O + LacCer <=> Galactose + Glucocerebroside  (cytosol)
   Genes: 1739373_._3_._peg_._1957

2. beta-D-Galactosyl-1,4-beta-D-glucosylceramide galactohydrolase, EC 3.2.1.23
   H2O + LacCer <=> beta D-Galactose + Glucocerebroside  (cytosol)
   Genes: 1739373_._3_._peg_._1957

3. Sphingomyelin cholinephosphohydrolase, EC 3.1.4.12
   H2O + Sphingomyelin <=> H+ + Ceramide + Phosphocholine  (cytosol)
   Genes: 1739373_._3_._peg_._1191

4. Acylneuraminyl hydrolase, EC 3.2.1.18
   Neu5Ac + Cerebroside <=> H2O + GM4  (cytosol)
   Genes: 1739373_._3_._peg_._2303

Genes: 1739373_._3_._peg_._1957, 1739373_._3_._peg_._1191, 1739373_._3_._peg_._2303

Subsystem: Sphingolipid metabolism